A KEGG organism pathway
Organism: Ottowia testudinis (Prokaryotes > Bacteria > Betaproteobacteria > Ottowia)
Projected from a reference pathway through KEGG orthologs, so not all of it need apply to this organism.

Reaction sequence 1:
(1) Catechol => 2-Hydroxymuconate semialdehyde. Catechol + Oxygen <=> 2-Hydroxymuconate semialdehyde (R00816, EC 1.13.11.2). Catalysed by catechol 2,3-dioxygenase: J1M35_00070.
(2) 2-Hydroxymuconate semialdehyde => 2-Hydroxymuconate. 2-Hydroxymuconate semialdehyde + NAD+ + H2O <=> 2-Hydroxymuconate + NADH + H+ (R02762, EC 1.2.1.85). Catalysed by aminomuconate-semialdehyde/2-hydroxymuconate-6-semialdehyde dehydrogenase: J1M35_00060.
(3) 2-Hydroxymuconate <=> gamma-Oxalocrotonate (R03966, EC 5.3.2.6). Catalysed by 4-oxalocrotonate tautomerase: J1M35_00020.
(4) gamma-Oxalocrotonate => 2-Hydroxy-2,4-pentadienoate. gamma-Oxalocrotonate <=> 2-Hydroxy-2,4-pentadienoate + CO2 (R02602, EC 4.1.1.77). Catalysed by 2-oxo-3-hexenedioate decarboxylase: dmpH (J1M35_00030).
(5) 2-Hydroxy-2,4-pentadienoate => 4-Hydroxy-2-oxopentanoate. 2-Hydroxy-2,4-pentadienoate + H2O <=> 4-Hydroxy-2-oxopentanoate (R02601, EC 4.2.1.80). Catalysed by 2-oxopent-4-enoate/cis-2-oxohex-4-enoate hydratase: dmpE (J1M35_00055).
(6) 4-Hydroxy-2-oxopentanoate => Pyruvate + Acetaldehyde. Acetaldehyde + Pyruvate <=> 4-Hydroxy-2-oxopentanoate (R00750, EC 4.1.3.39). Catalysed by 4-hydroxy-2-oxovalerate/4-hydroxy-2-oxohexanoate aldolase: dmpG (J1M35_00045).
(7) Acetaldehyde => Acetyl-CoA. Acetaldehyde + CoA + NAD+ <=> Acetyl-CoA + NADH + H+ (R00228, EC 1.2.1.10). Catalysed by acetaldehyde/propanal dehydrogenase: J1M35_00050.
(8) New starting compound: 4-Methylcatechol => 2-Hydroxy-5-methyl-cis,cis-muconic semialdehyde. 4-Methylcatechol + Oxygen <=> 2-Hydroxy-5-methyl-cis,cis-muconic semialdehyde (R05295, EC 1.13.11.2). Catalysed by catechol 2,3-dioxygenase: J1M35_00070.
(9) 2-Hydroxy-5-methyl-cis,cis-muconic semialdehyde => 2-Hydroxy-5-methyl-cis,cis-muconate. 2-Hydroxy-5-methyl-cis,cis-muconic semialdehyde + NAD+ + H2O <=> 2-Hydroxy-5-methyl-cis,cis-muconate + NADH + H+ (R05353, EC 1.2.1.85). Catalysed by aminomuconate-semialdehyde/2-hydroxymuconate-6-semialdehyde dehydrogenase: J1M35_00060.
(10) 2-Hydroxy-5-methyl-cis,cis-muconate <=> 2-Oxo-5-methyl-cis-muconate (R05389, EC 5.3.2.6). Catalysed by 4-oxalocrotonate tautomerase: J1M35_00020.
(11) 2-Oxo-5-methyl-cis-muconate => 2-Hydroxy-cis-hex-2,4-dienoate. 2-Oxo-5-methyl-cis-muconate <=> 2-Hydroxy-cis-hex-2,4-dienoate + CO2 (R05374, EC 4.1.1.77). Catalysed by 2-oxo-3-hexenedioate decarboxylase: dmpH.
(12) 2-Hydroxy-cis-hex-2,4-dienoate => 4-Hydroxy-2-oxohexanoic acid. 2-Hydroxy-cis-hex-2,4-dienoate + H2O <=> 4-Hydroxy-2-oxohexanoic acid (R05864, EC 4.2.1.132). Catalysed by 2-oxopent-4-enoate/cis-2-oxohex-4-enoate hydratase: dmpE.
(13) 4-Hydroxy-2-oxohexanoic acid => Pyruvate + Propanal. Propanal + Pyruvate <=> 4-Hydroxy-2-oxohexanoic acid (R05298, EC 4.1.3.43). Catalysed by 4-hydroxy-2-oxovalerate/4-hydroxy-2-oxohexanoate aldolase: dmpG.
(14) Propanal => Propanoyl-CoA. Propanal + NAD+ + CoA <=> Propanoyl-CoA + NADH + H+ (R09097, EC 1.2.1.87). Catalysed by acetaldehyde/propanal dehydrogenase: J1M35_00050.

Reaction sequence 2:
(1) Benzene => Phenol. Benzene + Oxygen + NADH + H+ <=> Phenol + NAD+ + H2O (R10042, EC 1.14.13.244). Catalysed by phenol/toluene 2-monooxygenase (NADH) P3/A3: J1M35_00090; phenol/toluene 2-monooxygenase (NADH) P1/A1: J1M35_00100; phenol/toluene 2-monooxygenase (NADH) P2/A2: J1M35_00095; phenol/toluene 2-monooxygenase (NADH) P4/A4: J1M35_00085; phenol/toluene 2-monooxygenase (NADH) P5/A5: J1M35_00080; phenol/toluene 2-monooxygenase (NADH) P0/A0: J1M35_00105.
(2) Phenol => Catechol. Phenol + Oxygen + NADH + H+ <=> Catechol + NAD+ + H2O (R10043, EC 1.14.13.244). Catalysed by phenol/toluene 2-monooxygenase (NADH) P3/A3: J1M35_00090; phenol/toluene 2-monooxygenase (NADH) P1/A1: J1M35_00100; phenol/toluene 2-monooxygenase (NADH) P2/A2: J1M35_00095; phenol/toluene 2-monooxygenase (NADH) P4/A4: J1M35_00085; phenol/toluene 2-monooxygenase (NADH) P5/A5: J1M35_00080; phenol/toluene 2-monooxygenase (NADH) P0/A0: J1M35_00105.

Reaction sequence 3 (genes listed for only part of it):
(1) Catechol => cis,cis-Muconate. Reaction R00817. No gene is listed for this step.
(2) cis,cis-Muconate <=> (S)-5-Oxo-2,5-dihydrofuran-2-acetate (R06989, EC 5.5.1.1). Catalysed by muconate cycloisomerase: J1M35_16365.
(3) (S)-5-Oxo-2,5-dihydrofuran-2-acetate <=> 2-Oxo-2,3-dihydrofuran-5-acetate (R06990, EC 5.3.3.4). Catalysed by muconolactone D-isomerase: catC (J1M35_16360).
(4) 2-Oxo-2,3-dihydrofuran-5-acetate => 3-Oxoadipate. 2-Oxo-2,3-dihydrofuran-5-acetate + H2O <=> 3-Oxoadipate (R02991, EC 3.1.1.24). Catalysed by 3-oxoadipate enol-lactonase: pcaD (J1M35_16350).

Further reactions:
trans-3-Hydroxycinnamate => trans-2,3-Dihydroxycinnamate. trans-3-Hydroxycinnamate + Oxygen + NADH + H+ <=> trans-2,3-Dihydroxycinnamate + H2O + NAD+ (R06787, EC 1.14.13.127). Catalysed by 3-(3-hydroxy-phenyl)propionate hydroxylase: J1M35_11440.
3-Methyl-cis,cis-hexadienedioate <=> 3-Methylmuconolactone (R09229, EC 5.5.1.1). Catalysed by muconate cycloisomerase: J1M35_16365.
2-Carboxy-2,5-dihydro-5-oxofuran-2-acetate => 2-Oxo-2,3-dihydrofuran-5-acetate. 2-Carboxy-2,5-dihydro-5-oxofuran-2-acetate <=> 2-Oxo-2,3-dihydrofuran-5-acetate + CO2 (R03470, EC 4.1.1.44). Catalysed by 4-carboxymuconolactone decarboxylase: pcaC (J1M35_06755), J1M35_13030.
2,3-Dihydroxytoluene => 2-Hydroxy-6-keto-2,4-heptadienoate. 2,3-Dihydroxytoluene + Oxygen <=> 2-Hydroxy-6-keto-2,4-heptadienoate (R04089, EC 1.13.11.2). Catalysed by catechol 2,3-dioxygenase: J1M35_00070.
Toluene => o-Cresol. Toluene + Oxygen + NADH + H+ <=> o-Cresol + NAD+ + H2O (R03560, EC 1.14.13.243). Catalysed by phenol/toluene 2-monooxygenase (NADH) P3/A3: J1M35_00090; phenol/toluene 2-monooxygenase (NADH) P1/A1: J1M35_00100; phenol/toluene 2-monooxygenase (NADH) P2/A2: J1M35_00095; phenol/toluene 2-monooxygenase (NADH) P4/A4: J1M35_00085; phenol/toluene 2-monooxygenase (NADH) P5/A5: J1M35_00080; phenol/toluene 2-monooxygenase (NADH) P0/A0: J1M35_00105.
o-Cresol => 2,3-Dihydroxytoluene. o-Cresol + Oxygen + NADH + H+ <=> 2,3-Dihydroxytoluene + NAD+ + H2O (R03608, EC 1.14.13.243). Catalysed by phenol/toluene 2-monooxygenase (NADH) P3/A3: J1M35_00090; phenol/toluene 2-monooxygenase (NADH) P1/A1: J1M35_00100; phenol/toluene 2-monooxygenase (NADH) P2/A2: J1M35_00095; phenol/toluene 2-monooxygenase (NADH) P4/A4: J1M35_00085; phenol/toluene 2-monooxygenase (NADH) P5/A5: J1M35_00080; phenol/toluene 2-monooxygenase (NADH) P0/A0: J1M35_00105.
3-Vinylcatechol => 2-Hydroxy-6-oxoocta-2,4,7-trienoate. 3-Vinylcatechol + Oxygen <=> 2-Hydroxy-6-oxoocta-2,4,7-trienoate (R05404, EC 1.13.11.2). Catalysed by catechol 2,3-dioxygenase: J1M35_00070.
3-(3-Hydroxyphenyl)propanoic acid => 3-(2,3-Dihydroxyphenyl)propanoate. 3-(3-Hydroxyphenyl)propanoic acid + Oxygen + NADH + H+ <=> 3-(2,3-Dihydroxyphenyl)propanoate + H2O + NAD+ (R06786, EC 1.14.13.127). Catalysed by 3-(3-hydroxy-phenyl)propionate hydroxylase: J1M35_11440.
1-Hydroxymethylnaphthalene => 1-Naphthaldehyde. 1-Hydroxymethylnaphthalene + NAD+ <=> 1-Naphthaldehyde + NADH + H+ (R06917, EC 1.1.1.1). Catalysed by S-(hydroxymethyl)glutathione dehydrogenase / alcohol dehydrogenase: J1M35_00575; alcohol dehydrogenase, propanol-preferring: J1M35_02365.
(2-Naphthyl)methanol => 2-Naphthaldehyde. (2-Naphthyl)methanol + NAD+ <=> 2-Naphthaldehyde + NADH + H+ (R06927, EC 1.1.1.1). Catalysed by S-(hydroxymethyl)glutathione dehydrogenase / alcohol dehydrogenase: J1M35_00575; alcohol dehydrogenase, propanol-preferring: J1M35_02365.

The pathway described above: Degradation of aromatic compounds - Ottowia testudinis
KEGG pathway otd01220
Class: Pathway map

Microorganisms are known to be capable of degrading diverse chemical substances including man-made chemicals in the environment that are mostly aromatic compounds. This diagram illustrates combination patterns of reaction modules for biodegradation of aromatic compounds, consisting of three main types of ring dihydroxylation modules, followed by meta- or ortho-cleavage modules, together with an optional preprocessing module for converting methyl group to carboxyl group on the aromatic ring.

Modules complete in this genome:
Benzene degradation, benzene => catechol (M00548)
Catechol meta-cleavage, catechol => acetyl-CoA / 4-methylcatechol => propanoyl-CoA (M00569)
